Sulfur metabolism in Acinetobacter baumannii 53264
Subsystem of AGORA2 Acinetobacter baumannii 53264, a genome-scale metabolic model of Acinetobacter baumannii 53264, version 2.01. It holds 8 reactions and 12 genes.

1. Adenosine phosphosulfate reductase (Menaquinol), EC 1.8.4.8
   Menaquinol 8 + Phosphoadenosine phosphosulfate -> 2 H+ + Menaquinone 8 + adenosine 3,5-bismonophosphate(4-) + Sulfite  (cytosol)
   Genes: 1216295.3.2951_12.peg or 1216295.3.722_12.peg

2. AMP,sulfite:(FAD) oxidoreductase, EC 1.8.99.2
   AMP + FAD + 2 H+ + Sulfite <-> 5-adenylyl sulfate(2-) + FADH2  (cytosol)
   Genes: B495_RS0108995 and B495_RS0109000

3. sulfite reductase (NADPH2), EC 1.8.1.2
   5 H+ + 3 NADPH + Sulfite -> 3 H2O + Hydrogen sulfide + 3 NADP+  (cytosol)
   Genes: 1216295.3.3022_14.peg

4. Sulfate adenyltransferase, EC 2.7.7.4
   ATP + GTP + H2O + sulfate -> 5-adenylyl sulfate(2-) + GDP + phosphate + Diphosphate  (cytosol)
   Genes: B495_RS0105100 and B495_RS0105105

5. Taurine dioxygenase, EC 1.14.11.17
   2-Oxoglutarate + O2 + Taurine -> Aminoacetaldehyde + CO2 + H+ + Sulfite + Succinate  (cytosol)
   Genes: B495_RS0107615

6. FMN-dependent monooxygenase taurine
   Reduced FMN + O2 + Taurine -> Aminoacetaldehyde + FMN + H2O + H+ + Sulfite  (cytosol)
   Genes: B495_RS0100325

7. AMP,sulfite:thioredoxin-disulfide oxidoreductase(adenosine-5-phosphosulfate-forming), EC 1.8.4.10
   H2O + Phosphoadenosine phosphosulfate + Reduced thioredoxin -> AMP + 2 H+ + phosphate + Sulfite + Oxidized thioredoxin  (cytosol)
   Genes: (B495_RS0115165 or B495_RS0103785) and B495_RS0115165

8. Thioredoxin reductase (EC 1.8.1.9)
   H+ + NADPH + Oxidized thioredoxin <-> NADP+ + Reduced thioredoxin  (cytosol)
   Genes: B495_RS0104450